OPyruModel (HelgeMonsson/MasterThesis), a genome-scale metabolic model of Escherichia coli str. K-12 substr. MG1655: subsystems with one or two reactions
The model file names no subsystems; reactions are grouped by the subsystem or pathway that their identifiers have in BiGG, VMH, KEGG or MetaCyc, so a group may be only a fragment of its pathway.

Benzoate degradation
- CoA + 3-Oxoadipyl-CoA => Acetyl-CoA + Succinyl-CoA in the cytosol. 3-oxoadipyl-CoA thiolase (EC 2.3.1.16, 2.3.1.174), encoded by paaJ.

Alternate Carbon
- Trans-Aconitate <=> Cis-Aconitate in the cytosol. Aconitate isomerase (spontaneous) (EC 5.3.3.7), spontaneous (no gene).
- Trans-Aconitate + S-Adenosyl-L-methionine => E-3-carboxy-2-pentenedioate 6-methyl ester + S-Adenosyl-L-homocysteine in the cytosol. Trans-aconitate methyltransferase (EC 2.1.1.144), encoded by tam.

Riboflavin metabolism
- FMN + H2O => Phosphate + Riboflavin in the cytosol. Acid phosphatase (FMN) (EC 3.1.3.102, 3.1.3.2), encoded by yigB or cof or ybjI.

Glycine, serine and threonine metabolism
- Betaine aldehyde + H2O + NAD+ => Glycine betaine + 2 H+ + NADH in the cytosol. Betaine-aldehyde dehydrogenase (EC 1.2.1.8), encoded by betB.

Alternate Carbon and Nitrogen source, Amines and Polyamines Metabolism
- Betaine aldehyde + H2O + NADP+ => Glycine betaine + 2 H+ + NADPH in the cytosol. Betaine-aldehyde dehydrogenase (EC 1.2.1.8), encoded by betB.

ROS Detoxification
- 2 Hydrogen peroxide => 2 H2O + O2 in the cytosol. Catalase (EC 1.11.1.21, 1.11.1.6), encoded by katE or katG.
- 2 H+ + 2 Superoxide anion => Hydrogen peroxide + O2 in the cytosol. Superoxide dismutase (EC 1.15.1.1), encoded by sodA or sodB.

Other Amino Acid Metabolism
- Choline + NAD+ => Betaine aldehyde + H+ + NADH in the cytosol. Choline dehydrogenase (EC 1.1.1, 1.1.1.1), encoded by betA.

Sulfite metabolism
- Hydrogen cyanide + Thiosulfate => H+ + Sulfite + Thiocyanate in the cytosol. Cyanide sulfurtransferase (EC 2.8.1.1), encoded by glpE or ygaP or sseA.

Transport
- Periplasmic protein disulfide isomerase I (reduced) [periplasm] + Ubiquinone-8 [cytosol] => Periplasmic protein disulfide isomerase I (oxidized) [periplasm] + Ubiquinol-8 [cytosol]. DsbA protein reoxidation reaction (aerobic), encoded by dsbB and dsbA.
- Periplasmic protein disulfide isomerase I (reduced) [periplasm] + Menaquinone 8 [cytosol] => Periplasmic protein disulfide isomerase I (oxidized) [periplasm] + Menaquinol 8 [cytosol]. DsbA protein reoxidation reaction (anaerobic), encoded by dsbB and dsbA.

Iron uptake and metabolism
- 2 Flavodoxin semi oxidized + NADPH => 2 Flavodoxin reduced + H+ + NADP+ in the cytosol. Flavodoxin reductase (NADPH), encoded by (fpr and fldB) or (fpr and fldA).

Glutathione metabolism
- 2 Reduced glutathione + Hydrogen peroxide => Oxidized glutathione + 2 H2O in the cytosol. Glutathione peridoxase (EC 1.11.1.9), encoded by btuE.

Butanoate metabolism
- CO2 + H2O <=> H+ + Bicarbonate in the cytosol. HCO3 equilibration reaction (EC 4.2.1.1), encoded by can or cynT.

Selenoamino acid metabolism
- ATP + H2O + Selenide => AMP + Phosphate + Selenophosphate in the cytosol. Selenophosphate synthase (EC 2.7.9.3), encoded by selD.

Cofactor and Prosthetic Group Metabolism
- Hydrogen peroxide + Reduced thioredoxin => 2 H2O + Oxidized thioredoxin in the cytosol. Hydrogen peroxide reductase (thioredoxin) (EC 1.11.1.15, 1.11.1.16), encoded by (trxA and bcp) or btuE or (trxC and bcp).

Nucleotides and nucleic acids
- 2 H2O + O2 + Urate => Allantoin + CO2 + Hydrogen peroxide in the cytosol. Uricase (EC 1.7.3.3), no gene assigned.